EMBL GEMs Leuconostoc gelidum subsp gasicomitatum LMG 18811 type strain LMG 18811: Cell Envelope Biosynthesis
Organism: Leuconostoc gelidum subsp gasicomitatum LMG 18811 type strain LMG 18811
82 reactions and 24 genes.
The model file names no subsystems; reactions are grouped by the subsystem or pathway that their identifiers have in BiGG, VMH, KEGG or MetaCyc, so a group may be only a fragment of its pathway.

1. 3-oxoacyl-[acyl-carrier-protein] reductase (n-C4:0), EC 1.1.1.100
   Acetoacetyl-ACP + H+ + NADPH ⇌ (3R)-3-Hydroxyacyl-[acyl-carrier protein] + NADP+  (cytosol)
   Genes: WP_029510817.1

2. 3-hydroxyacyl-[acyl-carrier-protein] dehydratase (n-C4:0), EC 4.2.1.58
   (3R)-3-Hydroxyacyl-[acyl-carrier protein] → But-2-enoyl-[acyl-carrier protein] + H2O  (cytosol)
   Genes: WP_010382722.1

3. Enoyl-[acyl-carrier-protein] reductase (NADH) (n-C4:0), EC 2.3.1.-
   But-2-enoyl-[acyl-carrier protein] + H+ + NADH → Butyryl-ACP (n-C4:0ACP) + NAD+  (cytosol)
   Genes: WP_013231861.1

4. 3-oxoacyl-[acyl-carrier-protein] synthase (n-C6:0), EC 2.3.1.86
   Butyryl-ACP (n-C4:0ACP) + H+ + Malonyl-[acyl-carrier protein] → 3-Oxohexanoyl-[acyl-carrier protein] + Acyl carrier protein + CO2  (cytosol)
   Genes: WP_010386672.1 or WP_013231963.1

5. 3-oxoacyl-[acyl-carrier-protein] reductase (n-C6:0), EC 2.3.1.86
   3-Oxohexanoyl-[acyl-carrier protein] + H+ + NADPH ⇌ (R)-3-Hydroxyhexanoyl-[acyl-carrier protein] + NADP+  (cytosol)
   Genes: WP_029510817.1

6. 3-hydroxyacyl-[acyl-carrier-protein] dehydratase (n-C6:0), EC 4.2.1.59
   (R)-3-Hydroxyhexanoyl-[acyl-carrier protein] → H2O + Trans-Hex-2-enoyl-[acyl-carrier protein]  (cytosol)
   Genes: WP_010382722.1

7. Enoyl-[acyl-carrier-protein] reductase (NADH) (n-C6:0), EC 2.3.1.-
   H+ + NADH + Trans-Hex-2-enoyl-[acyl-carrier protein] → Hexanoyl-ACP (n-C6:0ACP) + NAD+  (cytosol)
   Genes: WP_013231861.1

8. 3-oxoacyl-[acyl-carrier-protein] synthase (n-C8:0), EC 2.3.1.86
   H+ + Hexanoyl-ACP (n-C6:0ACP) + Malonyl-[acyl-carrier protein] → 3-Oxooctanoyl-[acyl-carrier protein] + Acyl carrier protein + CO2  (cytosol)
   Genes: WP_010386672.1 or WP_013231963.1

9. 3-oxoacyl-[acyl-carrier-protein] reductase (n-C8:0), EC 2.3.1.86
   3-Oxooctanoyl-[acyl-carrier protein] + H+ + NADPH ⇌ (R)-3-Hydroxyoctanoyl-[acyl-carrier protein] + NADP+  (cytosol)
   Genes: WP_029510817.1

10. 3-hydroxyacyl-[acyl-carrier-protein] dehydratase (n-C8:0), EC 4.2.1.59
   (R)-3-Hydroxyoctanoyl-[acyl-carrier protein] → H2O + Trans-Oct-2-enoyl-[acyl-carrier protein]  (cytosol)
   Genes: WP_010382722.1

11. Enoyl-[acyl-carrier-protein] reductase (NADH) (n-C8:0), EC 2.3.1.-
   H+ + NADH + Trans-Oct-2-enoyl-[acyl-carrier protein] → NAD+ + Octanoyl-ACP (n-C8:0ACP)  (cytosol)
   Genes: WP_013231861.1

12. 3-oxoacyl-[acyl-carrier-protein] synthase (n-C10:0), EC 2.3.1.86
   H+ + Malonyl-[acyl-carrier protein] + Octanoyl-ACP (n-C8:0ACP) → 3-Oxodecanoyl-[acyl-carrier protein] + Acyl carrier protein + CO2  (cytosol)
   Genes: WP_010386672.1 or WP_013231963.1

13. 3-oxoacyl-[acyl-carrier-protein] reductase (n-C10:0), EC 2.3.1.86
   3-Oxodecanoyl-[acyl-carrier protein] + H+ + NADPH ⇌ (R)-3-Hydroxydecanoyl-[acyl-carrier protein] + NADP+  (cytosol)
   Genes: WP_029510817.1

14. 3-hydroxyacyl-[acyl-carrier-protein] dehydratase (n-C10:0), EC 4.2.1.59
   (R)-3-Hydroxydecanoyl-[acyl-carrier protein] → H2O + Trans-Dec-2-enoyl-[acyl-carrier protein]  (cytosol)
   Genes: WP_010382722.1

15. Enoyl-[acyl-carrier-protein] reductase (NADH) (n-C10:0), EC 2.3.1.-
   H+ + NADH + Trans-Dec-2-enoyl-[acyl-carrier protein] → Decanoyl-ACP (n-C10:0ACP) + NAD+  (cytosol)
   Genes: WP_013231861.1

16. 3-oxoacyl-[acyl-carrier-protein] synthase (n-C12:0), EC 2.3.1.86
   Decanoyl-ACP (n-C10:0ACP) + H+ + Malonyl-[acyl-carrier protein] → 3-Oxododecanoyl-[acyl-carrier protein] + Acyl carrier protein + CO2  (cytosol)
   Genes: WP_010386672.1 or WP_013231963.1

17. 3-oxoacyl-[acyl-carrier-protein] reductase (n-C12:0), EC 2.3.1.86
   3-Oxododecanoyl-[acyl-carrier protein] + H+ + NADPH ⇌ (R)-3-Hydroxydodecanoyl-[acyl-carrier protein] + NADP+  (cytosol)
   Genes: WP_029510817.1

18. 3-hydroxyacyl-[acyl-carrier-protein] dehydratase (n-C12:0), EC 4.2.1.59
   (R)-3-Hydroxydodecanoyl-[acyl-carrier protein] → H2O + Trans-Dodec-2-enoyl-[acyl-carrier protein]  (cytosol)
   Genes: WP_010382722.1

19. Enoyl-[acyl-carrier-protein] reductase (NADH) (n-C12:0), EC 2.3.1.-
   H+ + NADH + Trans-Dodec-2-enoyl-[acyl-carrier protein] → Dodecanoyl-ACP (n-C12:0ACP) + NAD+  (cytosol)
   Genes: WP_013231861.1

20. 3-oxoacyl-[acyl-carrier-protein] synthase (n-C14:0), EC 2.3.1.86
   Dodecanoyl-ACP (n-C12:0ACP) + H+ + Malonyl-[acyl-carrier protein] → 3-Oxotetradecanoyl-[acyl-carrier protein] + Acyl carrier protein + CO2  (cytosol)
   Genes: WP_010386672.1 or WP_013231963.1

21. 3-oxoacyl-[acyl-carrier-protein] reductase (n-C14:0), EC 2.3.1.86
   3-Oxotetradecanoyl-[acyl-carrier protein] + H+ + NADPH ⇌ (R)-3-Hydroxytetradecanoyl-[acyl-carrier protein] + NADP+  (cytosol)
   Genes: WP_029510817.1

22. 3-hydroxyacyl-[acyl-carrier-protein] dehydratase (n-C14:0), EC 4.2.1.59
   (R)-3-Hydroxytetradecanoyl-[acyl-carrier protein] → H2O + Trans-Tetradec-2-enoyl-[acyl-carrier protein]  (cytosol)
   Genes: WP_010382722.1

23. Enoyl-[acyl-carrier-protein] reductase (NADH) (n-C14:0), EC 2.3.1.-
   H+ + NADH + Trans-Tetradec-2-enoyl-[acyl-carrier protein] → Myristoyl-ACP (n-C14:0ACP) + NAD+  (cytosol)
   Genes: WP_013231861.1

24. 3-oxoacyl-[acyl-carrier-protein] synthase (n-C16:0), EC 2.3.1.86
   H+ + Malonyl-[acyl-carrier protein] + Myristoyl-ACP (n-C14:0ACP) → 3-Oxohexadecanoyl-[acyl-carrier protein] + Acyl carrier protein + CO2  (cytosol)
   Genes: WP_010386672.1 or WP_013231963.1

25. 3-oxoacyl-[acyl-carrier-protein] reductase (n-C16:0), EC 2.3.1.86
   3-Oxohexadecanoyl-[acyl-carrier protein] + H+ + NADPH ⇌ R-3-hydroxypalmitoyl-[acyl-carrier protein] + NADP+  (cytosol)
   Genes: WP_029510817.1

26. 3-hydroxyacyl-[acyl-carrier-protein] dehydratase (n-C16:0), EC 4.2.1.59
   R-3-hydroxypalmitoyl-[acyl-carrier protein] → H2O + Trans-Hexadec-2-enoyl-[acyl-carrier protein]  (cytosol)
   Genes: WP_010382722.1

27. Enoyl-[acyl-carrier-protein] reductase (NADH) (n-C16:0), EC 1.3.1.9
   H+ + NADH + Trans-Hexadec-2-enoyl-[acyl-carrier protein] → NAD+ + Palmitoyl-ACP (n-C16:0ACP)  (cytosol)
   Genes: WP_013231861.1

28. 3-oxoacyl-[acyl-carrier-protein] synthase (n-C18:0), EC 2.3.1.41
   H+ + Malonyl-[acyl-carrier protein] + Palmitoyl-ACP (n-C16:0ACP) → 3-Oxooctadecanoyl-[acyl-carrier protein] + Acyl carrier protein + CO2  (cytosol)
   Genes: WP_010386672.1 or WP_013231963.1

29. 3-oxoacyl-[acyl-carrier-protein] reductase (n-C18:0), EC 1.1.1.100
   3-Oxooctadecanoyl-[acyl-carrier protein] + H+ + NADPH ⇌ (R)-3-Hydroxyoctadecanoyl-[acyl-carrier protein] + NADP+  (cytosol)
   Genes: WP_029510817.1

30. 3-hydroxyacyl-[acyl-carrier-protein] dehydratase (n-C18:0), EC 4.2.1.61
   (R)-3-Hydroxyoctadecanoyl-[acyl-carrier protein] → H2O + Trans-octadec-2-enoyl-[acyl-carrier protein]  (cytosol)
   Genes: WP_010382722.1

31. Enoyl-[acyl-carrier-protein] reductase (NADH) (n-C18:0), EC 1.3.1.9
   H+ + NADH + Trans-octadec-2-enoyl-[acyl-carrier protein] → NAD+ + Octadecanoyl-ACP (n-C18:0ACP)  (cytosol)
   Genes: WP_013231861.1

32. Acyl-[acyl-carrier-protein] synthetase (n-C14:0), EC 6.2.1.20
   Acyl carrier protein + ATP + Tetradecanoate (n-C14:0) → AMP + Myristoyl-ACP (n-C14:0ACP) + Diphosphate  (cytosol)

33. Acyl-[acyl-carrier-protein] synthetase  (n-C16:0), EC 6.2.1.20
   Acyl carrier protein + ATP + Hexadecanoate (n-C16:0) → AMP + Palmitoyl-ACP (n-C16:0ACP) + Diphosphate  (cytosol)

34. Acyl-[acyl-carrier-protein] synthetase  (n-C18:1)
   Acyl carrier protein + ATP + Octadecenoate (n-C18:1) → AMP + Cis-octadec-11-enoyl-[acyl-carrier protein] (n-C18:1) + Diphosphate  (cytosol)

35. Acyl-[acyl-carrier-protein] synthetase  (n-C18:0), EC 6.2.1.20
   Acyl carrier protein + ATP + Octadecanoate (n-C18:0) → AMP + Octadecanoyl-ACP (n-C18:0ACP) + Diphosphate  (cytosol)

36. Acyl-[acyl-carrier-protein] synthetase  (n-C12:0), EC 6.2.1.
   Acyl carrier protein + ATP + Dodecanoate (n-C12:0) → AMP + Dodecanoyl-ACP (n-C12:0ACP) + Diphosphate  (cytosol)

37. Trans-2-decenoyl-ACP isomerase
   Trans-Dec-2-enoyl-[acyl-carrier protein] ⇌ Cis-dec-3-enoyl-[acyl-carrier protein] (n-C10:1)  (cytosol)

38. 3-oxoacyl-[acyl-carrier-protein] synthase (n-C12:1), EC 2.3.1.41
   Cis-dec-3-enoyl-[acyl-carrier protein] (n-C10:1) + H+ + Malonyl-[acyl-carrier protein] → 3-oxo-cis-dodec-5-enoyl-[acyl-carrier protein] + Acyl carrier protein + CO2  (cytosol)
   Genes: WP_010386672.1 or WP_013231963.1

39. 3-oxoacyl-[acyl-carrier-protein] reductase (n-C12:1), EC 1.1.1.100
   3-oxo-cis-dodec-5-enoyl-[acyl-carrier protein] + H+ + NADPH → (R)-3-hydroxy-cis-dodec-5-enoyl-[acyl-carrier protein] + NADP+  (cytosol)
   Genes: WP_029510817.1

40. 3-hydroxyacyl-[acyl-carrier-protein] dehydratase (n-C12:1), EC 4.2.1.61
   (R)-3-hydroxy-cis-dodec-5-enoyl-[acyl-carrier protein] → H2O + Trans-3-cis-5-dodecenoyl-[acyl-carrier protein]  (cytosol)
   Genes: WP_010382722.1

41. Enoyl-[acyl-carrier-protein] reductase (NADH) (n-C12:1), EC 1.3.1.9
   H+ + NADH + Trans-3-cis-5-dodecenoyl-[acyl-carrier protein] → Cis-dodec-5-enoyl-[acyl-carrier protein] (n-C12:1) + NAD+  (cytosol)
   Genes: WP_013231861.1

42. 3-oxoacyl-[acyl-carrier-protein] synthase (n-C14:1), EC 2.3.1.41
   Cis-dodec-5-enoyl-[acyl-carrier protein] (n-C12:1) + H+ + Malonyl-[acyl-carrier protein] → 3-oxo-cis-myristol-7-eoyl-[acyl-carrier protein] + Acyl carrier protein + CO2  (cytosol)
   Genes: WP_010386672.1 or WP_013231963.1

43. 3-oxoacyl-[acyl-carrier-protein] reductase (n-C14:1), EC 1.1.1.100
   3-oxo-cis-myristol-7-eoyl-[acyl-carrier protein] + H+ + NADPH → (R)-3-hydroxy-cis-myristol-7-eoyl-[acyl-carrier protein] + NADP+  (cytosol)
   Genes: WP_029510817.1

44. 3-hydroxyacyl-[acyl-carrier-protein] dehydratase (n-C14:1), EC 4.2.1.61
   (R)-3-hydroxy-cis-myristol-7-eoyl-[acyl-carrier protein] → H2O + Trans-3-cis-7-myristoleoyl-[acyl-carrier protein]  (cytosol)
   Genes: WP_010382722.1

45. Enoyl-[acyl-carrier-protein] reductase (NADH) (n-C14:1), EC 1.3.1.9
   H+ + NADH + Trans-3-cis-7-myristoleoyl-[acyl-carrier protein] → NAD+ + Cis-tetradec-7-enoyl-[acyl-carrier protein] (n-C14:1)  (cytosol)
   Genes: WP_013231861.1

46. 3-oxoacyl-[acyl-carrier-protein] synthase (n-C16:1), EC 2.3.1.41
   H+ + Malonyl-[acyl-carrier protein] + Cis-tetradec-7-enoyl-[acyl-carrier protein] (n-C14:1) → 3-oxo-cis-palm-9-eoyl-[acyl-carrier protein] + Acyl carrier protein + CO2  (cytosol)
   Genes: WP_010386672.1 or WP_013231963.1

47. 3-oxoacyl-[acyl-carrier-protein] reductase (n-C16:1), EC 1.1.1.100
   3-oxo-cis-palm-9-eoyl-[acyl-carrier protein] + H+ + NADPH → (R)-3-hydroxy-cis-palm-9-eoyl-[acyl-carrier protein] + NADP+  (cytosol)
   Genes: WP_029510817.1

48. 3-hydroxyacyl-[acyl-carrier-protein] dehydratase (n-C16:1), EC 4.2.1.61
   (R)-3-hydroxy-cis-palm-9-eoyl-[acyl-carrier protein] → H2O + Trans-3-cis-9-palmitoleoyl-[acyl-carrier protein]  (cytosol)
   Genes: WP_010382722.1

49. Enoyl-[acyl-carrier-protein] reductase (NADH) (n-C16:1), EC 1.3.1.9
   H+ + NADH + Trans-3-cis-9-palmitoleoyl-[acyl-carrier protein] → Cis-hexadec-9-enoyl-[acyl-carrier protein] (n-C16:1) + NAD+  (cytosol)
   Genes: WP_013231861.1

50. 3-oxoacyl-[acyl-carrier-protein] synthase (n-C18:1), EC 2.3.1.179
   H+ + Cis-hexadec-9-enoyl-[acyl-carrier protein] (n-C16:1) + Malonyl-[acyl-carrier protein] → 3-oxo-cis-vacc-11-enoyl-[acyl-carrier protein] + Acyl carrier protein + CO2  (cytosol)
   Genes: WP_010386672.1 or WP_013231963.1

51. 3-oxoacyl-[acyl-carrier-protein] reductase (n-C18:1), EC 1.1.1.100
   3-oxo-cis-vacc-11-enoyl-[acyl-carrier protein] + H+ + NADPH → (R)-3-hydroxy-cis-vacc-11-enoyl-[acyl-carrier protein] + NADP+  (cytosol)
   Genes: WP_029510817.1

52. 3-hydroxyacyl-[acyl-carrier-protein] dehydratase (n-C18:1), EC 4.2.1.61
   (R)-3-hydroxy-cis-vacc-11-enoyl-[acyl-carrier protein] → H2O + Trans-3-cis-11-vacceoyl-[acyl-carrier protein]  (cytosol)
   Genes: WP_010382722.1

53. Enoyl-[acyl-carrier-protein] reductase (NADH) (n-C18:1), EC 1.3.1.9
   H+ + NADH + Trans-3-cis-11-vacceoyl-[acyl-carrier protein] → NAD+ + Cis-octadec-11-enoyl-[acyl-carrier protein] (n-C18:1)  (cytosol)
   Genes: WP_013231861.1

54. D-alanine-D-alanine ligase (reversible), EC 6.3.2.4
   2 D-Alanine + ATP ⇌ ADP + D-Alanyl-D-alanine + H+ + Phosphate  (cytosol)
   Genes: WP_010383809.1

55. UDP-N-acetylmuramoyl-L-alanyl-D-glutamyl-meso-2,6-diaminopimeloyl-D-alanyl-D-alanine synthetase, EC 6.3.2.10
   D-Alanyl-D-alanine + ATP + UDP-N-acetylmuramoyl-L-alanyl-D-gamma-glutamyl-meso-2,6-diaminopimelate → ADP + H+ + Phosphate + UDP-N-acetylmuramoyl-L-alanyl-D-glutamyl-meso-2,6-diaminopimeloyl-D-alanyl-D-alanine  (cytosol)
   Genes: WP_010386481.1

56. Phospho-N-acetylmuramoyl-pentapeptide-transferase (meso-2,6-diaminopimelate), EC 2.7.8.13
   Undecaprenyl phosphate + UDP-N-acetylmuramoyl-L-alanyl-D-glutamyl-meso-2,6-diaminopimeloyl-D-alanyl-D-alanine → Undecaprenyl-diphospho-N-acetylmuramoyl-L-alanyl-D-glutamyl-meso-2,6-diaminopimeloyl-D-alanyl-D-alanine + UMP  (cytosol)
   Genes: WP_010389866.1

57. UDP-N-acetylglucosamine-N-acetylmuramyl-(pentapeptide)pyrophosphoryl-undecaprenol N-acetylglucosamine transferase, EC 2.4.1.227
   UDP-N-acetyl-D-glucosamine + Undecaprenyl-diphospho-N-acetylmuramoyl-L-alanyl-D-glutamyl-meso-2,6-diaminopimeloyl-D-alanyl-D-alanine → H+ + Undecaprenyl-diphospho-N-acetylmuramoyl-(N-acetylglucosamine)-L-ala-D-glu-meso-2,6-diaminopimeloyl-D-ala-D-ala + UDP  (cytosol)
   Genes: WP_010389870.1

58. PBP substrate translocator
   Undecaprenyl-diphospho-N-acetylmuramoyl-(N-acetylglucosamine)-L-ala-D-glu-meso-2,6-diaminopimeloyl-D-ala-D-ala [cytosol] ⇌ Undecaprenyl-diphospho-N-acetylmuramoyl-(N-acetylglucosamine)-L-ala-D-glu-meso-2,6-diaminopimeloyl-D-ala-D-ala [extracellular space]

59. Murein polymerizing transglycosylase 2 (three linked units)
   Two linked disacharide pentapeptide murein units (uncrosslinked, middle of chain) + Undecaprenyl-diphospho-N-acetylmuramoyl-(N-acetylglucosamine)-L-ala-D-glu-meso-2,6-diaminopimeloyl-D-ala-D-ala → H+ + Three linked disacharide pentapeptide murein units (uncrosslinked, middle of chain) + Undecaprenyl diphosphate  (extracellular space)
   Genes: WP_013231507.1

60. Murein crosslinking transpeptidase 1A:(A2pm->D-ala) (periplasm)
   Three linked disacharide pentapeptide murein units (uncrosslinked, middle of chain) → 2 D-Alanine + Three disacharide linked murein units (pentapeptide crosslinked tetrapeptide (A2pm->D-ala) tetrapeptide corsslinked tetrapeptide (A2pm->D-ala)) (middle of chain)  (extracellular space)
   Genes: WP_013231507.1

61. Undecaprenyl-diphosphatase (periplasm)
   H2O + Undecaprenyl diphosphate → H+ + Phosphate + Undecaprenyl phosphate  (extracellular space)
   Genes: WP_010385387.1

62. Murein polymerizing transglycosylase
   2 Undecaprenyl-diphospho-N-acetylmuramoyl-(N-acetylglucosamine)-L-ala-D-glu-meso-2,6-diaminopimeloyl-D-ala-D-ala → 2 H+ + Two linked disacharide pentapeptide murein units (uncrosslinked, middle of chain) + 2 Undecaprenyl diphosphate  (extracellular space)
   Genes: WP_013231507.1

63. Murein crosslinking transpeptidase 1A:(A2pm->D-ala) (periplasm)
   Two linked disacharide pentapeptide murein units (uncrosslinked, middle of chain) → D-Alanine + Two disacharide linked murein units, pentapeptide crosslinked tetrapeptide (A2pm->D-ala) (middle of chain)  (extracellular space)
   Genes: WP_013231507.1

64. Murein crosslinking transpeptidase 1B:(A2pm->A2pm) (periplasm)
   Two linked disacharide pentapeptide murein units (uncrosslinked, middle of chain) → D-Alanyl-D-alanine + Two disacharide linked murein units, pentapeptide corsslinked tripeptide (A2pm->A2pm) (middle of chain)  (extracellular space)
   Genes: WP_013231507.1

65. Fatty-acid-CoA ligase (tetradecenoate transport via vectoral Co-A coupling)
   ATP [cytosol] + CoA [cytosol] + H+ [periplasm] + Tetradecenoate (n-C14:1) [periplasm] → AMP [cytosol] + H+ [cytosol] + Diphosphate [cytosol] + Tetradecenoyl-CoA (n-C14:1CoA) [cytosol]

66. Fatty-acid-CoA thioesterase (tetradecenoate)
   H2O + Tetradecenoyl-CoA (n-C14:1CoA) → CoA + H+ + Tetradecenoate (n-C14:1)  (cytosol)

67. Fatty-acid-CoA ligase (hexadecenoate transport via vectoral Co-A coupling)
   ATP [cytosol] + CoA [cytosol] + H+ [periplasm] + Hexadecenoate (n-C16:1) [periplasm] → AMP [cytosol] + H+ [cytosol] + Hexadecenoyl-CoA (n-C16:1CoA) [cytosol] + Diphosphate [cytosol]

68. Fatty-acid-CoA thioesterase (hexadecenoate)
   H2O + Hexadecenoyl-CoA (n-C16:1CoA) → CoA + H+ + Hexadecenoate (n-C16:1)  (cytosol)

69. Glucosamine-1-phosphate N-acetyltransferase, EC 2.3.1.157
   Acetyl-CoA + D-Glucosamine 1-phosphate → N-Acetyl-D-glucosamine 1-phosphate + CoA + H+  (cytosol)
   Genes: WP_013231291.1

70. UDP-N-acetylglucosamine diphosphorylase, EC 2.7.7.23
   N-Acetyl-D-glucosamine 1-phosphate + H+ + UTP → Diphosphate + UDP-N-acetyl-D-glucosamine  (cytosol)
   Genes: WP_013231291.1

71. UDP-N-acetylglucosamine 1-carboxyvinyltransferase, EC 2.5.1.7
   Phosphoenolpyruvate + UDP-N-acetyl-D-glucosamine → Phosphate + UDP-N-acetyl-3-O-(1-carboxyvinyl)-D-glucosamine  (cytosol)
   Genes: WP_010383576.1

72. UDP-N-acetylenolpyruvoylglucosamine reductase, EC 1.3.1.98
   H+ + NADPH + UDP-N-acetyl-3-O-(1-carboxyvinyl)-D-glucosamine → NADP+ + UDP-N-acetylmuramate  (cytosol)
   Genes: WP_013231370.1

73. UDP-N-acetylmuramoyl-L-alanine synthetase, EC 6.3.2.8
   L-Alanine + ATP + UDP-N-acetylmuramate → ADP + H+ + Phosphate + UDP-N-acetylmuramoyl-L-alanine  (cytosol)
   Genes: WP_010386424.1

74. UDP-N-acetylmuramoyl-L-alanyl-D-glutamate synthetase, EC 6.3.2.9
   ATP + D-Glutamate + UDP-N-acetylmuramoyl-L-alanine → ADP + H+ + Phosphate + UDP-N-acetylmuramoyl-L-alanyl-D-glutamate  (cytosol)
   Genes: WP_010389867.1

75. UDP-N-acetylmuramoyl-L-alanyl-D-glutamyl-meso-2,6-diaminopimelate synthetase, EC 6.3.2.13
   Meso-2,6-Diaminoheptanedioate + ATP + UDP-N-acetylmuramoyl-L-alanyl-D-glutamate → ADP + H+ + Phosphate + UDP-N-acetylmuramoyl-L-alanyl-D-gamma-glutamyl-meso-2,6-diaminopimelate  (cytosol)
   Genes: WP_013231241.1 or WP_013231503.1

76. UTP-glucose-1-phosphate uridylyltransferase (irreversible), EC 2.7.7.9
   D-Glucose 1-phosphate + H+ + UTP → Diphosphate + UDPglucose  (cytosol)
   Genes: WP_010385955.1

77. Glutamine-fructose-6-phosphate transaminase, EC 2.6.1.16
   D-Fructose 6-phosphate + L-Glutamine → D-Glucosamine 6-phosphate + L-Glutamate  (cytosol)
   Genes: WP_010389225.1

78. Phosphoglucosamine mutase, EC 5.4.2.10
   D-Glucosamine 1-phosphate ⇌ D-Glucosamine 6-phosphate  (cytosol)
   Genes: WP_013231373.1

79. Glutamate racemase, EC 5.1.1.3
   D-Glutamate ⇌ L-Glutamate  (cytosol)
   Genes: WP_013231417.1

80. Myo-inositol 1-phosphatase, EC 3.1.3.25
   H2O + 1D-myo-Inositol 1-phosphate → Myo-Inositol + Phosphate  (cytosol)
   Genes: WP_010384534.1

81. DTDP-4-dehydrorhamnose reductase, EC 1.1.1.133
   DTDP-4-dehydro-6-deoxy-L-mannose + H+ + NADPH → DTDP-L-rhamnose + NADP+  (cytosol)
   Genes: WP_010016847.1

82. Undecaprenyl-diphosphatase
   H2O + Undecaprenyl diphosphate → H+ + Phosphate + Undecaprenyl phosphate  (cytosol)
   Genes: WP_010385387.1